2,4-dinitrotoluene degradation in an organism or community that the file does not name
Subsystem of GCA_000026225.1 (dienerlab/2026_strain_course), a genome-scale metabolic model of an organism or community that the file does not name. It holds 3 reactions and 6 genes.

- NAD + CoA + 3-Oxo-2-methylpropanoate => CO2 + NADH + Propionyl-CoA in the cytosol. 2-Methyl-3-oxopropanoate:NAD+ oxidoreductase (CoA-propanoylating) (EC 1.2.1.27), encoded by CU928158_2_1428 or CU928158_2_1459 or CU928158_2_1518 or CU928158_2_2914 or CU928158_2_3404 or CU928158_2_382.
- H2O + NAD + CoA + 3-Oxo-2-methylpropanoate => H+ + NADH + H2CO3 + Propionyl-CoA in the cytosol. 3-Oxopropanoate:NAD+ oxidoreductase (decarboxylating, CoA-acetylating) (EC 1.2.1.27), encoded by CU928158_2_1428 or CU928158_2_1459 or CU928158_2_1518 or CU928158_2_2914 or CU928158_2_3404 or CU928158_2_382.
- NAD + CoA + (2S)-2-methyl-3-oxopropanoate => CO2 + NADH + Propionyl-CoA in the cytosol. (S)-Methylmalonate semialdehyde:NAD+ oxidoreductase (CoA-propanoylating) (EC 1.2.1.27), encoded by CU928158_2_1428 or CU928158_2_1459 or CU928158_2_1518 or CU928158_2_2914 or CU928158_2_3404 or CU928158_2_382.